Cardiolipin Biosynthesis CL(11:0/17:0/a-17:0/21:0) (PW186690)

Organism: Homo sapiens
Category: Metabolic

Description:
Cardiolipin (CL) is an important component of the inner mitochondrial membrane where it constitutes about 20% of the total lipid composition. It is essential for the optimal function of numerous enzymes that are involved in mitochondrial energy metabolism (Wikipedia). Cardiolipin biosynthesis occurs mainly in the mitochondria, but there also exists an alternative synthesis route for CDP-diacylglycerol that takes place in the endoplasmic reticulum. This second route may supplement this pathway. All membrane-localized enzymes are coloured dark green in the image. First, dihydroxyacetone phosphate (or glycerone phosphate) from glycolysis is used by the cytosolic enzyme glycerol-3-phosphate dehydrogenase [NAD(+)] to synthesize sn-glycerol 3-phosphate. Second, the mitochondrial outer membrane enzyme glycerol-3-phosphate acyltransferase esterifies an acyl-group to the sn-1 position of sn-glycerol 3-phosphate to form 1-acyl-sn-glycerol 3-phosphate (lysophosphatidic acid or LPA). Third, the enzyme 1-acyl-sn-glycerol-3-phosphate acyltransferase converts LPA into phosphatidic acid (PA or 1,2-diacyl-sn-glycerol 3-phosphate) by esterifying an acyl-group to the sn-2 position of the glycerol backbone. PA is then transferred to the inner mitochondrial membrane to continue cardiolipin synthesis. Fourth, magnesium-dependent phosphatidate cytidylyltransferase catalyzes the conversion of PA into CDP-diacylglycerol. Fifth, CDP-diacylglycerol--glycerol-3-phosphate 3-phosphatidyltransferase synthesizes phosphatidylglycerophosphate (PGP). Sixth, phosphatidylglycerophosphatase and protein-tyrosine phosphatase dephosphorylates PGP to form phosphatidylglycerol (PG). Last, cardiolipin synthase catalyzes the synthesis of cardiolipin by transferring a phosphatidyl group from a second CDP-diacylglycerol to PG. It requires a divalent metal cation cofactor.

References:
PMID 16678169, PMID 21173190, PMID 22409430, PMID 16460752